Porphyrin metabolism - Corynebacterium diphtheriae NCTC11397
KEGG pathway cdip00860
Organism: Corynebacterium diphtheriae NCTC11397 (Prokaryotes > Bacteria > Actinomycetota > Corynebacterium)
The steps and any description are KEGG's general ones. This genome's genes are matched to them by orthology.
Class: Metabolism > Metabolism of cofactors and vitamins

Cobalamin biosynthesis, cobyrinate a,c-diamide => cobalamin (module M00122, complete in this genome)
1. Cob(II)yrinate a,c diamide => Adenosyl cobyrinate a,c diamide. 2 ATP + 2 Cob(II)yrinate a,c diamide + [Reduced NADPH---hemoprotein reductase] <=> 2 Triphosphate + 2 Adenosyl cobyrinate a,c diamide + [Oxidized NADPH---hemoprotein reductase] (R12184, EC 2.5.1.17). Catalysed by cob(I)alamin adenosyltransferase: yvqK (ERS451417_01892); cob(I)alamin adenosyltransferase: cobO (ERS451417_01514).
2. Adenosyl cobyrinate a,c diamide => Adenosyl cobyrinate hexaamide. Adenosyl cobyrinate a,c diamide + 4 L-Glutamine + 4 ATP + 4 H2O <=> Adenosyl cobyrinate hexaamide + 4 L-Glutamate + 4 Orthophosphate + 4 ADP (R05225, EC 6.3.5.10). Catalysed by adenosylcobyric acid synthase: cobQ_2 (ERS451417_01520).
3. Adenosyl cobyrinate hexaamide => Adenosyl cobinamide. ATP + Adenosyl cobyrinate hexaamide + (R)-1-Aminopropan-2-ol <=> ADP + Orthophosphate + Adenosyl cobinamide (R07302, EC 6.3.1.10). Catalysed by adenosylcobinamide-phosphate synthase: ERS451417_01697.
4. Adenosyl cobinamide => Adenosyl cobinamide phosphate. Adenosyl cobinamide + ATP <=> Adenosyl cobinamide phosphate + ADP (R05221, EC 2.7.1.156). Catalysed by adenosylcobinamide kinase / adenosylcobinamide-phosphate guanylyltransferase: cobU (ERS451417_01657). Alternatively: Adenosyl cobinamide + GTP <=> Adenosyl cobinamide phosphate + GDP (R06558, EC 2.7.1.156). Catalysed by adenosylcobinamide kinase / adenosylcobinamide-phosphate guanylyltransferase: cobU.
- Alternative to steps 3-4: Adenosyl cobyrinate hexaamide => Adenosyl cobinamide phosphate. Adenosyl cobyrinate hexaamide + D-1-Aminopropan-2-ol O-phosphate + ATP <=> Adenosyl cobinamide phosphate + ADP + Orthophosphate (R06529, EC 6.3.1.10). Catalysed by adenosylcobinamide-phosphate synthase: ERS451417_01697.
5. Adenosyl cobinamide phosphate => Adenosine-GDP-cobinamide. Adenosyl cobinamide phosphate + GTP <=> Adenosine-GDP-cobinamide + Diphosphate (R05222, EC 2.7.7.62). Catalysed by adenosylcobinamide kinase / adenosylcobinamide-phosphate guanylyltransferase: cobU.
6. New starting compound: Dimethylbenzimidazole => N1-(5-Phospho-alpha-D-ribosyl)-5,6-dimethylbenzimidazole. Nicotinate D-ribonucleotide + Dimethylbenzimidazole <=> Nicotinate + N1-(5-Phospho-alpha-D-ribosyl)-5,6-dimethylbenzimidazole + H+ (R04148, EC 2.4.2.21). Catalysed by nicotinate-nucleotide--dimethylbenzimidazole phosphoribosyltransferase: cobT (ERS451417_01658).
7. N1-(5-Phospho-alpha-D-ribosyl)-5,6-dimethylbenzimidazole => alpha-Ribazole. N1-(5-Phospho-alpha-D-ribosyl)-5,6-dimethylbenzimidazole + H2O <=> alpha-Ribazole + Orthophosphate (R04594, EC 3.1.3.73). Catalysed by ribonuclease H / adenosylcobalamin/alpha-ribazole phosphatase: ERS451417_01690.
8. Adenosine-GDP-cobinamide + alpha-Ribazole => Cobamide coenzyme. Cobamide coenzyme + GMP <=> Adenosine-GDP-cobinamide + alpha-Ribazole (R05223, EC 2.7.8.26). Catalysed by adenosylcobinamide-GDP ribazoletransferase: cobS (ERS451417_01659).

Heme biosynthesis, bacteria, glutamyl-tRNA => coproporphyrin III => heme (module M00926, complete in this genome)
1. L-Glutamyl-tRNA(Glu) => (S)-4-Amino-5-oxopentanoate. L-Glutamyl-tRNA(Glu) + NADPH + H+ <=> (S)-4-Amino-5-oxopentanoate + tRNA(Glu) + NADP+ (R04109, EC 1.2.1.70). Catalysed by glutamyl-tRNA reductase: hemA (ERS451417_00323).
2. (S)-4-Amino-5-oxopentanoate => 5-Aminolevulinate. 5-Aminolevulinate <=> (S)-4-Amino-5-oxopentanoate (R02272, EC 5.4.3.8). Catalysed by glutamate-1-semialdehyde 2,1-aminomutase: hemL (ERS451417_00332).
3. 5-Aminolevulinate => Porphobilinogen. 2 5-Aminolevulinate <=> Porphobilinogen + 2 H2O (R00036, EC 4.2.1.24). Catalysed by porphobilinogen synthase: hemB (ERS451417_00326).
4. Porphobilinogen => Hydroxymethylbilane. 4 Porphobilinogen + H2O <=> Hydroxymethylbilane + 4 Ammonia (R00084, EC 2.5.1.61). Catalysed by hydroxymethylbilane synthase: hemC (ERS451417_00324).
5. Hydroxymethylbilane => Uroporphyrinogen III. Hydroxymethylbilane <=> Uroporphyrinogen III + H2O (R03165, EC 4.2.1.75). Catalysed by uroporphyrinogen III methyltransferase / synthase: hemD (ERS451417_00325).
6. Uroporphyrinogen III => Coproporphyrinogen III. Uroporphyrinogen III <=> Coproporphyrinogen III + 4 CO2 (R03197, EC 4.1.1.37). Catalysed by uroporphyrinogen decarboxylase: hemE (ERS451417_00330).
7. Coproporphyrinogen III => Coproporphyrin III. Coproporphyrinogen III + 3 Oxygen <=> Coproporphyrin III + 3 Hydrogen peroxide (R04178, EC 1.3.3.15). Catalysed by protoporphyrinogen/coproporphyrinogen III oxidase: hemG (ERS451417_00331).
8. Coproporphyrin III => Fe-coproporphyrin III. Fe-coproporphyrin III + 2 H+ <=> Coproporphyrin III + Fe2+ (R11329, EC 4.99.1.9). Catalysed by protoporphyrin/coproporphyrin ferrochelatase: hemH (ERS451417_01281).
9. Fe-coproporphyrin III => Heme. Fe-coproporphyrin III + 2 Hydrogen peroxide <=> Heme + 2 CO2 + 4 H2O (R11522, EC 1.3.98.5). Catalysed by hydrogen peroxide-dependent heme synthase: ERS451417_01417.

Cobalamin biosynthesis, aerobic, uroporphyrinogen III => precorrin 2 => cobyrinate a,c-diamide (module M00925, partly present)
1. Uroporphyrinogen III => Precorrin 2. 2 S-Adenosyl-L-methionine + Uroporphyrinogen III <=> 2 S-Adenosyl-L-homocysteine + Precorrin 2 (R03194, EC 2.1.1.107). Catalysed by uroporphyrin-III C-methyltransferase: cysG (ERS451417_01509); uroporphyrinogen III methyltransferase / synthase: hemD.
2. Precorrin 2 => Precorrin 3A. S-Adenosyl-L-methionine + Precorrin 2 <=> S-Adenosyl-L-homocysteine + Precorrin 3A + H+ (R03948, EC 2.1.1.130). Catalysed by precorrin-2 C20-methyltransferase / precorrin-3B C17-methyltransferase: cobIJ (ERS451417_01233).
3. Precorrin 3A => Precorrin 3B. Precorrin 3A + Oxygen + NADH + H+ <=> Precorrin 3B + NAD+ + H2O (R05217, EC 1.14.13.83). Catalysed by precorrin-3B synthase: cobG (ERS451417_01231).
4. Precorrin 3B => Precorrin 4. S-Adenosyl-L-methionine + Precorrin 3B <=> S-Adenosyl-L-homocysteine + Precorrin 4 (R05180, EC 2.1.1.131). Catalysed by precorrin-2 C20-methyltransferase / precorrin-3B C17-methyltransferase: cobIJ.
5. Precorrin 4 => Precorrin 5. S-Adenosyl-L-methionine + Precorrin 4 <=> S-Adenosyl-L-homocysteine + Precorrin 5 (R05181, EC 2.1.1.133). Catalysed by precorrin-4/cobalt-precorrin-4 C11-methyltransferase: cobM (ERS451417_01235).
6. Precorrin 5 => Precorrin 6X. Precorrin 6X + Acetate + S-Adenosyl-L-homocysteine <=> Precorrin 5 + S-Adenosyl-L-methionine + H2O (R05219, EC 2.1.1.152). Catalysed by precorrin-6A synthase: cobI (ERS451417_00729).
7. Precorrin 6X => Precorrin 6Y. Precorrin 6Y + NADP+ <=> Precorrin 6X + NADPH + H+ (R05150, EC 1.3.1.54). Catalysed by precorrin-6A/cobalt-precorrin-6A reductase: cobK (ERS451417_01234).
8. Precorrin 6Y => Precorrin 8X. 2 S-Adenosyl-L-methionine + Precorrin 6Y <=> 2 S-Adenosyl-L-homocysteine + Precorrin 8X + CO2 (R05149, EC 2.1.1.132). Catalysed by precorrin-6B C5,15-methyltransferase / cobalt-precorrin-6B C5,C15-methyltransferase: cobL (ERS451417_01236).
9. Precorrin 8X <=> Hydrogenobyrinate (R05177, EC 5.4.99.61). Catalysed by precorrin-8X/cobalt-precorrin-8 methylmutase: cobH (ERS451417_01232).
10. Hydrogenobyrinate => Hydrogenobyrinate a,c diamide. Hydrogenobyrinate + 2 L-Glutamine + 2 ATP + 2 H2O <=> Hydrogenobyrinate a,c diamide + 2 Orthophosphate + 2 L-Glutamate + 2 ADP (R05224, EC 6.3.5.9). Catalysed by cobyrinic acid a,c-diamide synthase: cobB (ERS451417_01513).
11. Hydrogenobyrinate a,c diamide => Cob(II)yrinate a,c diamide. Hydrogenobyrinate a,c diamide + Cobalt ion + ATP + H2O <=> Cob(II)yrinate a,c diamide + Orthophosphate + ADP + H+ (R05227, EC 6.6.1.2). Catalysed by cobaltochelatase CobN: cobN (ERS451417_01230).

Heme biosynthesis, plants and bacteria, glutamate => heme (module M00121, partly present)
1. L-Glutamate => L-Glutamyl-tRNA(Glu). tRNA(Glu) + L-Glutamate + ATP <=> L-Glutamyl-tRNA(Glu) + Diphosphate + AMP (R05578, EC 6.1.1.17). Catalysed by glutamyl-tRNA synthetase: gltX (ERS451417_00171), gltS (ERS451417_01025).
2. L-Glutamyl-tRNA(Glu) => (S)-4-Amino-5-oxopentanoate. Reaction R04109 (hemA), as in step 1 of module M00926.
3. (S)-4-Amino-5-oxopentanoate => 5-Aminolevulinate. Reaction R02272 (hemL), as in step 2 of module M00926.
4. 5-Aminolevulinate => Porphobilinogen. Reaction R00036 (hemB), as in step 3 of module M00926.
5. Porphobilinogen => Hydroxymethylbilane. Reaction R00084 (hemC), as in step 4 of module M00926.
6. Hydroxymethylbilane => Uroporphyrinogen III. Reaction R03165 (hemD), as in step 5 of module M00926.
7. Uroporphyrinogen III => Coproporphyrinogen III. Reaction R03197 (hemE), as in step 6 of module M00926.
8. Coproporphyrinogen III => Protoporphyrinogen IX. Reaction R03220 or R06895. No gene is listed for this step.
9. Protoporphyrinogen IX => Protoporphyrin. Protoporphyrinogen IX + 3 Oxygen <=> Protoporphyrin + 3 Hydrogen peroxide (R03222, EC 1.3.3.4). Catalysed by protoporphyrinogen/coproporphyrinogen III oxidase: hemG.
10. Protoporphyrin => Heme. Protoporphyrin + Fe2+ <=> Heme + 2 H+ (R00310, EC 4.98.1.1). Catalysed by protoporphyrin/coproporphyrin ferrochelatase: hemH.

Further reactions
- Cobalt-sirohydrochlorin => Cobalt-factor III. Cobalt-sirohydrochlorin + S-Adenosyl-L-methionine <=> Cobalt-factor III + S-Adenosyl-L-homocysteine (R05808, EC 2.1.1.151). Catalysed by precorrin-2 C20-methyltransferase / precorrin-3B C17-methyltransferase: cobIJ.
- Cobalt-precorrin 4 => Cobalt-precorrin 5A. Cobalt-precorrin 4 + S-Adenosyl-L-methionine <=> Cobalt-precorrin 5A + S-Adenosyl-L-homocysteine (R05810, EC 2.1.1.271). Catalysed by precorrin-4/cobalt-precorrin-4 C11-methyltransferase: cobM.
- Cobalt-precorrin 6 => Cobalt-dihydro-precorrin 6. Cobalt-precorrin 6 + NADH + H+ <=> Cobalt-dihydro-precorrin 6 + NAD+ (R05812, EC 1.3.1.106). Catalysed by precorrin-6A/cobalt-precorrin-6A reductase: cobK.
- Cobalt-dihydro-precorrin 6 => Cobalt-precorrin 7. Cobalt-dihydro-precorrin 6 + S-Adenosyl-L-methionine <=> Cobalt-precorrin 7 + S-Adenosyl-L-homocysteine + CO2 (R07774, EC 2.1.1.196). Catalysed by precorrin-6B C5,15-methyltransferase / cobalt-precorrin-6B C5,C15-methyltransferase: cobL.
- Cobalt-precorrin 7 => Cobalt-precorrin 8. Cobalt-precorrin 7 + S-Adenosyl-L-methionine <=> Cobalt-precorrin 8 + S-Adenosyl-L-homocysteine (R07775, EC 2.1.1.289). Catalysed by precorrin-6B C5,15-methyltransferase / cobalt-precorrin-6B C5,C15-methyltransferase: cobL.
- Cobalt-precorrin 8 <=> Cobyrinate (R05814, EC 5.4.99.60). Catalysed by precorrin-8X/cobalt-precorrin-8 methylmutase: cobH.
- Cobyrinate => Cob(II)yrinate a,c diamide. Cobyrinate + 2 L-Glutamine + 2 ATP + 2 H2O <=> Cob(II)yrinate a,c diamide + 2 L-Glutamate + 2 ADP + 2 Orthophosphate (R05815, EC 6.3.5.11). Catalysed by cobyrinic acid a,c-diamide synthase: cobB.
- Fe-coproporphyrin III => Heme. Fe-coproporphyrin III + 2 S-Adenosyl-L-methionine <=> Heme + 2 CO2 + 2 5'-Deoxyadenosine + 2 L-Methionine (R12002, EC 1.3.98.6). Catalysed by AdoMet-dependent heme synthase: ERS451417_01146.
- Cob(I)yrinate a,c diamide => Adenosyl cobyrinate a,c diamide. Cob(I)yrinate a,c diamide + ATP <=> Adenosyl cobyrinate a,c diamide + Triphosphate (R05220, EC 2.5.1.17). Catalysed by cob(I)alamin adenosyltransferase: yvqK; cob(I)alamin adenosyltransferase: cobO.
- Uroporphyrinogen I => Coproporphyrinogen I. Uroporphyrinogen I <=> Coproporphyrinogen I + 4 CO2 (R04972, EC 4.1.1.37). Catalysed by uroporphyrinogen decarboxylase: hemE.
- Protoporphyrin => Magnesium protoporphyrin. ATP + Protoporphyrin + Magnesium cation + H2O <=> ADP + Orthophosphate + Magnesium protoporphyrin + 2 H+ (R03877, EC 6.6.1.1). Catalysed by magnesium chelatase subunit I: chlI2 (ERS451417_01516).
- Heme => Heme O. Heme + H2O + trans,trans-Farnesyl diphosphate <=> Heme O + Diphosphate (R07411, EC 2.5.1.141). Catalysed by heme o synthase: ctaB (ERS451417_01301).
- Heme O => Heme A. Heme O + H2O + 2 Acceptor <=> Heme A + 2 Reduced acceptor (R07412, EC 1.17.99.9). Catalysed by heme a synthase: ctaA (ERS451417_01300).
- Heme => Biliverdin + Fe2+. Heme + 6 Reduced ferredoxin + 3 Oxygen + 6 H+ <=> Biliverdin + Fe2+ + CO + 6 Oxidized ferredoxin + 3 H2O (R11579, EC 1.14.15.20). Catalysed by heme oxygenase (biliverdin-producing, ferredoxin): hmuO (ERS451417_01679).
- Cob(I)alamin => Cobamide coenzyme. ATP + Cob(I)alamin <=> Triphosphate + Cobamide coenzyme (R01492, EC 2.5.1.17). Catalysed by cob(I)alamin adenosyltransferase: yvqK; cob(I)alamin adenosyltransferase: cobO.
- Cobinamide => Adenosyl cobinamide. ATP + Cobinamide <=> Triphosphate + Adenosyl cobinamide (R07268, EC 2.5.1.17). Catalysed by cob(I)alamin adenosyltransferase: yvqK; cob(I)alamin adenosyltransferase: cobO.

Modules complete in this genome
- Cobalamin biosynthesis, cobyrinate a,c-diamide => cobalamin (M00122)
- Heme biosynthesis, bacteria, glutamyl-tRNA => coproporphyrin III => heme (M00926)
